KBase model GCF_001902315.1: Transport
Organism: Staphylococcus succinus
84 reactions and 92 genes.
The model file names no subsystems; reactions are grouped by the subsystem or pathway that their identifiers have in BiGG, VMH, KEGG or MetaCyc, so a group may be only a fragment of its pathway.

- H+ [extracellular space] + Adenosine [extracellular space] <-> H+ [cytosol] + Adenosine [cytosol]. ADNt2r, encoded by BK815_RS07840.
- H2O [cytosol] + ATP [cytosol] + L-methionine R-oxide [extracellular space] -> ADP [cytosol] + Phosphate [cytosol] + H+ [cytosol] + L-methionine R-oxide [cytosol]. L-methionine R-oxide transport via ABC system, encoded by BK815_RS06165 and BK815_RS10885 and BK815_RS06160 and BK815_RS10325 and BK815_RS10320.
- H2O [cytosol] + ATP [cytosol] + Pb [cytosol] -> ADP [cytosol] + Phosphate [cytosol] + H+ [cytosol] + Pb [extracellular space]. Lead (Pb+2) ABC transporter, encoded by BK815_RS11150.
- Glycine [extracellular space] + H+ [extracellular space] <-> Glycine [cytosol] + H+ [cytosol]. glycine transport in/out via proton symport (EC 2.A.3.1.-), encoded by BK815_RS11100 and BK815_RS08695 and BK815_RS01895.
- H+ [extracellular space] + ARSENOBETAINE [extracellular space] <-> H+ [cytosol] + ARSENOBETAINE [cytosol]. arsenobetaine transport in via proton symport, encoded by BK815_RS12935 and BK815_RS08690 and BK815_RS04075.
- H2O [cytosol] + ATP [cytosol] + L-alanylglycine [extracellular space] -> ADP [cytosol] + Phosphate [cytosol] + H+ [cytosol] + L-alanylglycine [cytosol]. oligopeptide-transporting ATPase (EC 3.6.3.23, 3.A.1.5.-), encoded by BK815_RS05775 or BK815_RS05785 or BK815_RS05780 or (BK815_RS10990 and BK815_RS05770).
- H+ [extracellular space] + Deoxyuridine [extracellular space] <-> H+ [cytosol] + Deoxyuridine [cytosol]. deoxyuridine transport in via proton symport, encoded by BK815_RS07840.
- H2O [cytosol] + ATP [cytosol] + ala-L-Thr-L [extracellular space] -> ADP [cytosol] + Phosphate [cytosol] + H+ [cytosol] + ala-L-Thr-L [cytosol]. Dipeptide transport via ABC system (ala-thr) (EC 3.A.1.5.-), encoded by BK815_RS05775 or BK815_RS05785 or BK815_RS05780 or (BK815_RS10990 and BK815_RS05770).
- PPi [cytosol] + H+ [cytosol] -> PPi [extracellular space] + H+ [extracellular space]. phosphate ABC transporter permease protein, encoded by BK815_RS07020.
- H2O [cytosol] + ATP [cytosol] + ala-L-glu-L [extracellular space] -> ADP [cytosol] + Phosphate [cytosol] + H+ [cytosol] + ala-L-glu-L [cytosol]. Dipeptide transport via ABC system (ala-glu) (EC 3.A.1.5.-), encoded by BK815_RS05775 or BK815_RS05785 or BK815_RS05780 or (BK815_RS10990 and BK815_RS05770).
- Phosphoenolpyruvate [cytosol] + Salicin [extracellular space] <-> Pyruvate [cytosol] + Salicin-6P [cytosol]. salicin transport via PEP:Pyr PTS, encoded by BK815_RS05370 and BK815_RS11990.
- H+ [extracellular space] + Inosine [extracellular space] <-> H+ [cytosol] + Inosine [cytosol]. INSt2r, encoded by BK815_RS07840.
- H+ [extracellular space] + Cytidine [extracellular space] <-> H+ [cytosol] + Cytidine [cytosol]. Transport of cytidine, extracellular, encoded by BK815_RS07840.
- H+ [extracellular space] + Glycerol-3-phosphate [extracellular space] <-> H+ [cytosol] + Glycerol-3-phosphate [cytosol]. glycerol-3-phosphate transport in via proton symport, encoded by BK815_RS09110.
- H+ [extracellular space] + Thymidine [extracellular space] <-> H+ [cytosol] + Thymidine [cytosol]. Transport of thymidine, extracellular, encoded by BK815_RS07840.
- H+ [extracellular space] + L-Leucine [extracellular space] <-> H+ [cytosol] + L-Leucine [cytosol]. Branched chain amino acid:H+ symporter (Leucine), encoded by BK815_RS08250 and BK815_RS03595.
- H2O [cytosol] + ATP [cytosol] + Cys-Gly [extracellular space] -> ADP [cytosol] + Phosphate [cytosol] + H+ [cytosol] + Cys-Gly [cytosol]. oligopeptide-transporting ATPase (EC 3.6.3.23, 3.A.1.5.-), encoded by BK815_RS05775 or BK815_RS05785 or BK815_RS05780 or (BK815_RS05770 and BK815_RS10990).
- H2O [cytosol] + ATP [cytosol] + Gly-Met [extracellular space] -> ADP [cytosol] + Phosphate [cytosol] + H+ [cytosol] + Gly-Met [cytosol]. oligopeptide-transporting ATPase (EC 3.6.3.23, 3.A.1.5.-), encoded by BK815_RS05775 or BK815_RS05785 or BK815_RS05780 or (BK815_RS05770 and BK815_RS10990).
- 0.5 O2 [cytosol] + 2.5 H+ [cytosol] + Ubiquinol-8 [cytosol] -> H2O [cytosol] + 2.5 H+ [extracellular space] + Ubiquinone-8 [cytosol]. cytochrome oxidase bo3 (ubiquinol-8: 2.5 protons), encoded by (BK815_RS05355 and BK815_RS05360) or BK815_RS05085 or (BK815_RS05480 and BK815_RS05490 and BK815_RS05485 and BK815_RS06905 and BK815_RS06900 and BK815_RS05475).
- H+ [extracellular space] + Deoxyadenosine [extracellular space] <-> H+ [cytosol] + Deoxyadenosine [cytosol]. Transport of deoxyadenosine, extracellular, encoded by BK815_RS07840.
- H2O [cytosol] + ATP [cytosol] + Choline sulfate [extracellular space] -> ADP [cytosol] + Phosphate [cytosol] + H+ [cytosol] + Choline sulfate [cytosol]. Choline ABC transport, encoded by BK815_RS11850 and BK815_RS11835 and BK815_RS11845 and BK815_RS01515 and BK815_RS11840.
- H2O [cytosol] + ATP [cytosol] + ala-L-asp-L [extracellular space] -> ADP [cytosol] + Phosphate [cytosol] + H+ [cytosol] + ala-L-asp-L [cytosol]. oligopeptide-transporting ATPase (EC 3.6.3.23, 3.A.1.5.-), encoded by BK815_RS05775 or BK815_RS05785 or BK815_RS05780 or (BK815_RS10990 and BK815_RS05770).
- H+ [extracellular space] + Deoxycytidine [extracellular space] <-> H+ [cytosol] + Deoxycytidine [cytosol]. Transport of deoxycytidine, extracellular, encoded by BK815_RS07840.
- H+ [extracellular space] + L-Isoleucine [extracellular space] <-> H+ [cytosol] + L-Isoleucine [cytosol]. Branched chain amino acid:H+ symporter (Isoleucine), encoded by BK815_RS08250 and BK815_RS03595.
- H+ [extracellular space] + Melibiose [extracellular space] <-> H+ [cytosol] + Melibiose [cytosol]. melibiose transport in via symport, encoded by BK815_RS08605 and BK815_RS11540.
- H2O [cytosol] + ATP [cytosol] + Gly-Phe [extracellular space] -> ADP [cytosol] + Phosphate [cytosol] + H+ [cytosol] + Gly-Phe [cytosol]. Gly-Phe ABC transporters (EC 3.A.1.5.-), encoded by BK815_RS05775 or BK815_RS05785 or BK815_RS05780 or (BK815_RS05770 and BK815_RS10990).
- H+ [extracellular space] + D-Serine [extracellular space] <-> H+ [cytosol] + D-Serine [cytosol]. D-serine transport via proton symport (EC 2.A.3.1.-), encoded by BK815_RS11100 and BK815_RS08695 and BK815_RS01895.
- L-Serine [extracellular space] + H+ [extracellular space] <-> L-Serine [cytosol] + H+ [cytosol]. SERt2 (EC 2.A.42.-.-), encoded by BK815_RS01895 and BK815_RS11100 and BK815_RS08695.
- H2O [cytosol] + ATP [cytosol] + Ferrichrome [extracellular space] -> ADP [cytosol] + Phosphate [cytosol] + H+ [cytosol] + Ferrichrome [cytosol]. ferrichrome transport via ABC system, encoded by (BK815_RS06655 and BK815_RS06650 and BK815_RS06645 and BK815_RS03715 and BK815_RS06660) or BK815_RS07080 or (BK815_RS12980 and BK815_RS12985) or (BK815_RS12975 and BK815_RS09260).
- L-Aspartate [extracellular space] + H+ [extracellular space] <-> L-Aspartate [cytosol] + H+ [cytosol]. Aspartate-H+ symport, encoded by BK815_RS12035.
- L-Alanine [extracellular space] + H+ [extracellular space] <-> L-Alanine [cytosol] + H+ [cytosol]. L-alanine transport in via proton symport, encoded by BK815_RS04040.
- L-Alanine [extracellular space] + Na+ [extracellular space] <-> L-Alanine [cytosol] + Na+ [cytosol]. Alanine-Sodium symporter, encoded by BK815_RS05680 and BK815_RS10410.
- H2O [cytosol] + ATP [cytosol] + Butyro-betaine [extracellular space] -> ADP [cytosol] + Phosphate [cytosol] + H+ [cytosol] + Butyro-betaine [cytosol]. Butyro-betaine ABC transport, encoded by BK815_RS06720.
- H2O [cytosol] + ATP [cytosol] + Gly-Cys [extracellular space] -> ADP [cytosol] + Phosphate [cytosol] + H+ [cytosol] + Gly-Cys [cytosol]. Gly-Cys ABC transporters (EC 3.A.1.5.-), encoded by BK815_RS05775 or BK815_RS05785 or BK815_RS05780 or (BK815_RS05770 and BK815_RS10990).
- H+ [extracellular space] + Deoxyguanosine [extracellular space] <-> H+ [cytosol] + Deoxyguanosine [cytosol]. deoxyguanosine transport in via proton symport, encoded by BK815_RS07840.
- H+ [extracellular space] + XAN [extracellular space] <-> H+ [cytosol] + XAN [cytosol]. Xanthine ion-coupled transport (EC 2.A.40.-.-), encoded by BK815_RS08395.
- H2O [cytosol] + ATP [cytosol] + Gly-Gln [extracellular space] -> ADP [cytosol] + Phosphate [cytosol] + H+ [cytosol] + Gly-Gln [cytosol]. oligopeptide-transporting ATPase (EC 3.6.3.23, 3.A.1.5.-), encoded by BK815_RS05775 or BK815_RS05785 or BK815_RS05780 or (BK815_RS10990 and BK815_RS05770).
- H+ [extracellular space] + Allantoin [extracellular space] <-> H+ [cytosol] + Allantoin [cytosol]. allantoin transport in via proton symport, encoded by BK815_RS08350.
- H+ [extracellular space] + Riboflavin [extracellular space] <-> H+ [cytosol] + Riboflavin [cytosol]. riboflavin transport in via proton symport, encoded by BK815_RS03205.
- H+ [extracellular space] + Deoxyinosine [extracellular space] <-> H+ [cytosol] + Deoxyinosine [cytosol]. deoxyinosine transport in via proton symport, encoded by BK815_RS07840.
- H2O [cytosol] + ATP [cytosol] + 2 Citrate [extracellular space] + fe3 [extracellular space] -> ADP [cytosol] + Phosphate [cytosol] + H+ [cytosol] + 2 Citrate [cytosol] + fe3 [cytosol]. iron (III) dicitrate transport via ABC system, encoded by BK815_RS07270.
- NH3 [extracellular space] + K+ [cytosol] <-> NH3 [cytosol] + K+ [extracellular space]. ammonium transport out via K+ antiport, encoded by BK815_RS08215.
- H2O [cytosol] + ATP [cytosol] + Heme [extracellular space] -> ADP [cytosol] + Phosphate [cytosol] + Heme [cytosol] + H+ [cytosol]. Heme transport via ABC system, encoded by BK815_RS12975 and BK815_RS12980 and BK815_RS12985 and BK815_RS09260.
- H+ [extracellular space] + D-Alanine [extracellular space] <-> H+ [cytosol] + D-Alanine [cytosol]. D-alanine transport via proton symport (EC 2.A.3.1.-), encoded by (BK815_RS01895 and BK815_RS11100 and BK815_RS08695) or BK815_RS04040 or (BK815_RS01895 and BK815_RS11100 and BK815_RS08695).
- L-Malate [extracellular space] + Na+ [extracellular space] <-> L-Malate [cytosol] + Na+ [cytosol]. Na+/malate symporter, encoded by BK815_RS11535.
- H+ [extracellular space] + L-Malate [extracellular space] <-> H+ [cytosol] + L-Malate [cytosol]. Maltose permease MAL31 (EC 2.A.56.-.-), encoded by BK815_RS11535.
- H2O [cytosol] + ATP [cytosol] + Thyminose [extracellular space] -> ADP [cytosol] + Phosphate [cytosol] + H+ [cytosol] + Thyminose [cytosol]. monosaccharide-transporting ATPase (EC 3.6.3.17), encoded by BK815_RS04005 and BK815_RS04015 and BK815_RS04000 and BK815_RS04010.
- Arsenate [cytosol] -> Arsenate [extracellular space]. Arsenate transporter, encoded by BK815_RS00720.
- Phosphate [cytosol] + H+ [cytosol] -> Phosphate [extracellular space] + H+ [extracellular space]. Inorganic phosphate transporter (EC 2.A.20.-.-), encoded by BK815_RS07020.
- H2O [cytosol] + ATP [cytosol] + Gly-Tyr [extracellular space] -> ADP [cytosol] + Phosphate [cytosol] + H+ [cytosol] + Gly-Tyr [cytosol]. Gly-Try ABC transporters (EC 3.A.1.5.-), encoded by BK815_RS05775 or BK815_RS05785 or BK815_RS05780 or (BK815_RS05770 and BK815_RS10990).
- H+ [cytosol] + Na+ [extracellular space] <-> H+ [extracellular space] + Na+ [cytosol]. Proton sodium antiport, encoded by BK815_RS11555 or (BK815_RS11900 and BK815_RS07170 and BK815_RS05695) or (BK815_RS11900 and BK815_RS07170 and BK815_RS11290 and BK815_RS05695 and BK815_RS12525).
- H+ [extracellular space] + BET [extracellular space] <-> H+ [cytosol] + BET [cytosol]. Glycine betaine transport via proton symport, reversible (EC 2.A.1.6.-), encoded by BK815_RS12935 and BK815_RS08690 and BK815_RS04075.
- Co2+ [cytosol] <-> Co2+ [extracellular space]. cobalt transport in/out via permease (no H+), encoded by BK815_RS12265 and BK815_RS12055.
- H2O [cytosol] + ATP [cytosol] + ARSENOBETAINE [extracellular space] -> ADP [cytosol] + Phosphate [cytosol] + H+ [cytosol] + ARSENOBETAINE [cytosol]. arsenobetaine transport in via ABC system, encoded by BK815_RS06720.
- H2O [cytosol] + ATP [cytosol] + L-Methionine S-oxide [extracellular space] -> ADP [cytosol] + Phosphate [cytosol] + H+ [cytosol] + L-Methionine S-oxide [cytosol]. L-methionine S-oxide transport via ABC system, encoded by BK815_RS06165 and BK815_RS10325 and BK815_RS06160 and BK815_RS10885 and BK815_RS10320.
- 2-Oxoglutarate [extracellular space] + H+ [extracellular space] <-> 2-Oxoglutarate [cytosol] + H+ [cytosol]. Transport of a-ketoglutarate, extracellular (EC 2.A.1.6.-), encoded by BK815_RS11535 or (BK815_RS10275 and BK815_RS10810).
- H2O [cytosol] + ATP [cytosol] + Ala-Leu [extracellular space] -> ADP [cytosol] + Phosphate [cytosol] + H+ [cytosol] + Ala-Leu [cytosol]. oligopeptide-transporting ATPase (EC 3.6.3.23, 3.A.1.5.-), encoded by BK815_RS05775 or BK815_RS05785 or BK815_RS05780 or (BK815_RS05770 and BK815_RS10990).
- H2O [cytosol] + ATP [cytosol] + gly-asp-L [extracellular space] -> ADP [cytosol] + Phosphate [cytosol] + H+ [cytosol] + gly-asp-L [cytosol]. oligopeptide-transporting ATPase (EC 3.6.3.23), encoded by BK815_RS05775 or BK815_RS05785 or BK815_RS05780 or (BK815_RS10990 and BK815_RS05770).
- H2O [cytosol] + ATP [cytosol] + Fe(III)dicitrate [extracellular space] -> ADP [cytosol] + Phosphate [cytosol] + H+ [cytosol] + Fe(III)dicitrate [cytosol]. Fe(III)dicitrate-ABC transport (EC 3.6.3.34, 7.2.2.r), encoded by BK815_RS07270.
- H2O [cytosol] + ATP [cytosol] + gly-pro-L [extracellular space] -> ADP [cytosol] + Phosphate [cytosol] + H+ [cytosol] + gly-pro-L [cytosol]. Dipeptide transport via ABC system (gly-pro-L) (EC 3.A.1.5.-), encoded by BK815_RS05775 or BK815_RS05785 or BK815_RS05780 or (BK815_RS10990 and BK815_RS05770).
- Sulfate [extracellular space] + H+ [extracellular space] <-> Sulfate [cytosol] + H+ [cytosol]. sulfate transport in via proton symport (EC 2.A.53.-.-), encoded by BK815_RS12345 and BK815_RS11155 and BK815_RS10490.
- H2O [cytosol] + ATP [cytosol] + D-Ribose [cytosol] -> ADP [cytosol] + Phosphate [cytosol] + H+ [cytosol] + D-Ribose [extracellular space]. D-ribose transport out via ABC system (EC 3.A.1.2.-), encoded by BK815_RS04005 and BK815_RS04015 and BK815_RS04000 and BK815_RS04010.
- H2O [cytosol] + ATP [cytosol] + Gly-Leu [extracellular space] -> ADP [cytosol] + Phosphate [cytosol] + H+ [cytosol] + Gly-Leu [cytosol]. Gly-Leu ABC transporters (EC 3.A.1.5.-), encoded by BK815_RS05775 or BK815_RS05785 or BK815_RS05780 or (BK815_RS10990 and BK815_RS05770).
- H2O [cytosol] + ATP [cytosol] + BIOT [extracellular space] -> ADP [cytosol] + Phosphate [cytosol] + H+ [cytosol] + BIOT [cytosol]. Biotin ABC transporter, encoded by BK815_RS12565.
- H2O [cytosol] + ATP [cytosol] + Mn2+ [extracellular space] -> ADP [cytosol] + Phosphate [cytosol] + Mn2+ [cytosol] + H+ [cytosol]. ABC-type manganese permease complex (EC 3.6.3.35, 3.A.1.15.-, 7.2.2.c), encoded by BK815_RS07165 and BK815_RS07155 and BK815_RS07160.
- O2 [extracellular space] <-> O2 [cytosol]. O2 transport via diffusion, no gene assigned.
- H+ [extracellular space] + Choline [extracellular space] <-> H+ [cytosol] + Choline [cytosol]. choline transport via proton symport, encoded by BK815_RS10710 and BK815_RS09025.
- H2O [cytosol] + ATP [cytosol] + gly-glu-L [extracellular space] -> ADP [cytosol] + Phosphate [cytosol] + H+ [cytosol] + gly-glu-L [cytosol]. Dipeptide transport via ABC system (gly-glu), encoded by BK815_RS05775 or BK815_RS05785 or BK815_RS05780 or (BK815_RS05770 and BK815_RS10990).
- H+ [extracellular space] + L-Valine [extracellular space] <-> H+ [cytosol] + L-Valine [cytosol]. L-valine transport in via proton symport, encoded by BK815_RS08250 and BK815_RS03595.
- H2O [cytosol] + ATP [cytosol] + Ala-Gln [extracellular space] -> ADP [cytosol] + Phosphate [cytosol] + H+ [cytosol] + Ala-Gln [cytosol]. oligopeptide-transporting ATPase (EC 3.6.3.23, 3.A.1.5.-), encoded by BK815_RS05775 or BK815_RS05785 or BK815_RS05780 or (BK815_RS10990 and BK815_RS05770).
- H+ [extracellular space] + Uracil [extracellular space] <-> H+ [cytosol] + Uracil [cytosol]. Uracil permease (EC 2.A.40.-.-), encoded by BK815_RS04870.
- H2O [cytosol] + ATP [cytosol] + met-L-ala-L [extracellular space] -> ADP [cytosol] + Phosphate [cytosol] + H+ [cytosol] + met-L-ala-L [cytosol]. Dipeptide transport via ABC system (met-ala) (EC 3.A.1.5.-), encoded by BK815_RS05775 or BK815_RS05785 or BK815_RS05780 or (BK815_RS10990 and BK815_RS05770).
- H2O [cytosol] + ATP [cytosol] + gly-asn-L [extracellular space] -> ADP [cytosol] + Phosphate [cytosol] + H+ [cytosol] + gly-asn-L [cytosol]. Dipeptide transport via ABC system (gly-asn) (EC 3.A.1.5.-), encoded by BK815_RS05775 or BK815_RS05785 or BK815_RS05780 or (BK815_RS10990 and BK815_RS05770).
- H2O [cytosol] + ATP [cytosol] + Ala-His [extracellular space] -> ADP [cytosol] + Phosphate [cytosol] + H+ [cytosol] + Ala-His [cytosol]. oligopeptide-transporting ATPase (EC 3.6.3.23, 3.A.1.5.-), encoded by BK815_RS05775 or BK815_RS05785 or BK815_RS05780 or (BK815_RS05770 and BK815_RS10990).
- H+ [extracellular space] + L-Inositol [extracellular space] <-> H+ [cytosol] + L-Inositol [cytosol]. Myo-inositol transporter 1, encoded by BK815_RS08975 and BK815_RS09985 and BK815_RS12145.
- CO2 [extracellular space] <-> CO2 [cytosol]. CO2 transporter via diffusion, no gene assigned.
- 4-Hydroxy-benzylalcohol [cytosol] -> 4-Hydroxy-benzylalcohol [extracellular space]. transport of 4-hydroxybenzyl alcohol [extraorganism-cytosol](passive), no gene assigned.
- Cl- [extracellular space] -> Cl- [cytosol]. chlorideion transport out via diffusion, no gene assigned.
- H2O [cytosol] + ATP [cytosol] + Cu2+ [extracellular space] -> ADP [cytosol] + Phosphate [cytosol] + Cu2+ [cytosol] + H+ [cytosol]. Copper transport via ABC system, encoded by BK815_RS11150.
- H2O [cytosol] + ATP [cytosol] + Cu2+ [cytosol] -> ADP [cytosol] + Phosphate [cytosol] + Cu2+ [extracellular space] + H+ [cytosol]. Copper-transporting ATPase (EC 3.6.3.-, 3.6.3.4, 3.A.3.-.-), encoded by BK815_RS11150.
- H2O [cytosol] + ATP [cytosol] + Mg [extracellular space] -> ADP [cytosol] + Phosphate [cytosol] + H+ [cytosol] + Mg [cytosol]. Mg2+-importing ATPase (EC 3.6.3.2, 7.2.2.m), no gene assigned.
- Mg [cytosol] <-> Mg [extracellular space]. magnesium transport in/out via permease (no H+) (EC 1.A.35.-.-), encoded by BK815_RS12265 and BK815_RS12055.
- L-Proline [cytosol] <-> L-Proline [extracellular space]. EX_pro_L_e, encoded by BK815_RS02040 and BK815_RS10765 and BK815_RS07435.
- H+ [extracellular space] + L-Proline [extracellular space] <-> H+ [cytosol] + L-Proline [cytosol]. L-proline transport in via proton symport, encoded by BK815_RS02040 and BK815_RS10765 and BK815_RS07435.

Genes: BK815_RS07840, BK815_RS06165, BK815_RS10885, BK815_RS06160, BK815_RS10325, BK815_RS10320, BK815_RS11150, BK815_RS11100, BK815_RS08695, BK815_RS01895, BK815_RS12935, BK815_RS08690, BK815_RS04075, BK815_RS05775, BK815_RS05785, BK815_RS05780, BK815_RS10990, BK815_RS05770, BK815_RS07020, BK815_RS05370, BK815_RS11990, BK815_RS09110, BK815_RS08250, BK815_RS03595, BK815_RS05355, BK815_RS05360, BK815_RS05085, BK815_RS05480, BK815_RS05490, BK815_RS05485, BK815_RS06905, BK815_RS06900, BK815_RS05475, BK815_RS11850, BK815_RS11835, BK815_RS11845, BK815_RS01515, BK815_RS11840, BK815_RS08605, BK815_RS11540, BK815_RS06655, BK815_RS06650, BK815_RS06645, BK815_RS03715, BK815_RS06660, BK815_RS07080, BK815_RS12980, BK815_RS12985, BK815_RS12975, BK815_RS09260, BK815_RS12035, BK815_RS04040, BK815_RS06720, BK815_RS08395, BK815_RS08350, BK815_RS03205, BK815_RS07270, BK815_RS08215, BK815_RS11535, BK815_RS04005, BK815_RS04015, BK815_RS04000, BK815_RS04010, BK815_RS00720, BK815_RS05680, BK815_RS10410, BK815_RS02040, BK815_RS10765, BK815_RS07435, BK815_RS11555, BK815_RS11900, BK815_RS07170, BK815_RS05695, BK815_RS11290, BK815_RS12525, BK815_RS12265, BK815_RS12055, BK815_RS10275, BK815_RS10810, BK815_RS12345, BK815_RS11155, BK815_RS10490, BK815_RS12565, BK815_RS07165, BK815_RS07155, BK815_RS07160, BK815_RS10710, BK815_RS09025, BK815_RS04870, BK815_RS08975, BK815_RS09985, BK815_RS12145